Glycine, serine and threonine metabolism in Saccharomyces cerevisiae S288C
Subsystem of GECKO model of TFA model of The Consensus Genome-Scale Metabolic Model of Yeast (SchubertP/DeleteriousGenes), a genome-scale metabolic model of Saccharomyces cerevisiae S288C. It holds 41 reactions and 23 genes.

1. aspartate kinase (ASPK), EC 2.7.2.4
   ATP + L-aspartate + 3.46554 Aspartokinase → 4-phospho-L-aspartate + ADP + flux forward coupling for R_ASPK  (cytoplasm)
   Genes: HOM3 [YER052C]
   Evidence: PMID 9315655

2. aspartate-semialdehyde dehydrogenase (ASAD), EC 1.2.1.11
   4-phospho-L-aspartate + H+ + NADPH + 4.25227 Aspartate-semialdehyde dehydrogenase → L-aspartate 4-semialdehyde + NADP(+) + phosphate + flux forward coupling for R_ASAD  (cytoplasm)
   Genes: HOM2 [YDR158W]
   Evidence: PMID 2570346

3. homoserine dehydrogenase (NADH) (HSDxi), EC 1.1.1.3
   H+ + L-aspartate 4-semialdehyde + NADH + 3.43406 Homoserine dehydrogenase → L-homoserine + NAD + flux forward coupling for R_HSDxi  (cytoplasm)
   Genes: HOM6 [YJR139C]
   Evidence: PMID 11341914, 8500624

4. homoserine kinase (HSK), EC 2.7.1.39
   ATP + L-homoserine + 1.66471 Homoserine kinase → ADP + H+ + O-phospho-L-homoserine + flux forward coupling for R_HSK  (cytoplasm)
   Genes: THR1 [YHR025W]
   Evidence: PMID 8973190

5. threonine synthase (THRS), EC 4.2.3.1
   H2O + O-phospho-L-homoserine + 3.65273 Threonine synthase → L-threonine + phosphate + flux forward coupling for R_THRS  (cytoplasm)
   Genes: THR4 [YCR053W]
   Evidence: PMID 8082795

6. threonine aldolase (THRA), EC 4.1.2.48
   L-threonine + 0.532247 Low specificity L-threonine aldolase → acetaldehyde + L-glycine  (cytoplasm)
   Genes: GLY1 [YEL046C]
   Evidence: PMID 9151955

7. glycine hydroxymethyltransferase (rev) (GHMT2r_REV), EC 2.1.2.1
   5,10-methylenetetrahydrofolate + H2O + L-glycine + 2.01496 Serine hydroxymethyltransferase, cytosolic → L-serine + THF  (cytoplasm)
   Genes: SHM2 [YLR058C]
   Evidence: PMID 8852837

8. cystathionine beta-synthase (CYSTS), EC 4.2.1.22
   L-homocysteine + L-serine + 32.2063 Cystathionine beta-synthase → H2O + L-cystathionine + flux forward coupling for R_CYSTS  (cytoplasm)
   Genes: CYS4 [YGR155W]
   Evidence: PMID 10766767

9. glycine hydroxymethyltransferase (GHMT2r), EC 2.1.2.1
   L-serine + THF + 36.2693 Serine hydroxymethyltransferase, cytosolic → 5,10-methylenetetrahydrofolate + H2O + L-glycine  (cytoplasm)
   Genes: SHM2 [YLR058C]
   Evidence: PMID 8852837

10. L-serine dehydrogenase (LSERDHr), EC 1.1.1.381
   L-serine + NADP(+) + 4.40187 NADP-dependent 3-hydroxy acid dehydrogenase → H+ + L-alpha-formylglycine + NADPH  (cytoplasm)
   Genes: ORA1 [YMR226C]
   Evidence: PMID 12535615

11. L-serine deaminase (SERD_L), EC 4.3.1.17, 4.3.1.19
   L-serine + 1.27758 Catabolic L-serine/threonine dehydratase [Includes: L-serine dehydratase → ammonium + pyruvate + flux forward coupling for R_SERD_L  (cytoplasm)
   Genes: CHA1 [YCL064C]
   Evidence: PMID 2194168

12. L-threonine deaminase (THRD_L), EC 4.3.1.17, 4.3.1.19
   L-threonine + 1.13364 Catabolic L-serine/threonine dehydratase [Includes: L-serine dehydratase → 2-oxobutanoate + ammonium + flux forward coupling for R_THRD_L  (cytoplasm)
   Genes: CHA1 [YCL064C]
   Evidence: PMID 1628804

13. homoserine dehydrogenase (NADP) (HSDy), EC 1.1.1.3
   H+ + L-aspartate 4-semialdehyde + NADPH + 3.17359 Homoserine dehydrogenase → L-homoserine + NADP(+) + flux forward coupling for R_HSDy  (cytoplasm)
   Genes: HOM6 [YJR139C]
   Evidence: PMID 8500624

14. L-allo-threonine dehydrogenase (ATHRDHr), EC 1.1.1.381
   L-allothreonine + NADP(+) + 4.30822 NADP-dependent 3-hydroxy acid dehydrogenase → H+ + L-2-amino-3-oxobutanoate + NADPH + flux forward coupling for R_ATHRDHr  (cytoplasm)
   Genes: ORA1 [YMR226C]
   Evidence: PMID 12535615

15. L-2-amino-3-oxobutanoate decarboxylation (spontaneous) (AOBUTDs), EC 1.1.1.381
   H+ + L-2-amino-3-oxobutanoate → aminoacetone + carbon dioxide + flux forward coupling for R_AOBUTDs  (cytoplasm)

16. Aminoacetone:oxygen oxidoreductase(deaminating)(flavin-containing) (AACTOOR), EC 1.4.3.21, 1.4.3.4, 1.4.3.6
   aminoacetone + H2O + oxygen → ammonium + hydrogen peroxide + methylglyoxal + flux forward coupling for R_AACTOOR  (cytoplasm)
   Evidence: PMID 3086094

17. glycine C-acetyltransferase (GLYAT), EC 2.3.1.29, 2.3.1.37
   coenzyme A + L-2-amino-3-oxobutanoate → acetyl-CoA + L-glycine  (cytoplasm)
   Evidence: PMID 3086094

18. L-allo-threonine dehydrogenase (rev) (ATHRDHr_REV), EC 1.1.1.381
   H+ + L-2-amino-3-oxobutanoate + NADPH + 4.30822 NADP-dependent 3-hydroxy acid dehydrogenase → L-allothreonine + NADP(+) + flux reverse coupling for R_ATHRDHr  (cytoplasm)
   Genes: ORA1 [YMR226C]
   Evidence: PMID 12535615

19. L-allo-threonine aldolase (THRA2), EC 4.1.2.48
   L-allothreonine + 0.989439 Low specificity L-threonine aldolase → acetaldehyde + L-glycine  (cytoplasm)
   Genes: GLY1 [YEL046C]
   Evidence: PMID 9151955

20. D-O-Phosphoserine phosphohydrolase (PSP_D), EC 3.1.3.3
   H2O + O-phosphonatooxy-D-serine(2-) ⇌ phosphate + D-Serine  (cytoplasm)

21. D-serine ammonia-lyase (SERD_D), EC 4.3.1.18
   D-Serine + 1.05988 D-serine dehydratase → ammonium + pyruvate + flux forward coupling for R_SERD_D  (cytoplasm)
   Genes: DSD1 [YGL196W]

22. L-threonine deaminase (THRD_Lm), EC 4.3.1.19
   L-threonine [mitochondrion] + 2.075 Threonine dehydratase, mitochondrial [mitochondrion] → 2-oxobutanoate [mitochondrion] + ammonium [mitochondrion] + flux forward coupling for R_THRD_Lm [cytoplasm]
   Genes: ILV1 [YER086W]
   Evidence: PMID 3289762

23. acid phosphatase / phosphotransferase (r_4344), EC 3.1.3.-
   H2O + O-phospho-L-threonine → L-threonine + phosphate  (cytoplasm)

24. phosphoglycerate dehydrogenase (iso1) (PGCD_iso1), EC 1.1.1.399, 1.1.1.95
   3-phosphonato-D-glycerate(3-) + NAD + 0.461736 D-3-phosphoglycerate dehydrogenase 1 → 3-phospho-hydroxypyruvate + H+ + NADH  (cytoplasm)
   Genes: SER3 [YER081W]
   Evidence: PMID 12525494

25. phosphoserine transaminase (PSERT), EC 2.6.1.52
   3-phospho-hydroxypyruvate + L-glutamate + 1.58071 Phosphoserine aminotransferase → 2-oxoglutarate + 3-phospho-serine + flux forward coupling for R_PSERT  (cytoplasm)
   Genes: SER1 [YOR184W]
   Evidence: PMID 8017107

26. phosphoglycerate dehydrogenase (rev) (iso1) (r_4570_iso1_REV), EC 1.1.1.95
   2-oxoglutarate + H+ + NADH + 0.461736 D-3-phosphoglycerate dehydrogenase 1 → NAD + 2-hydroxyglutarate + flux reverse coupling for R_r_4570  (cytoplasm)
   Genes: SER3 [YER081W]

27. phosphoglycerate dehydrogenase (iso1) (r_4570_iso1), EC 1.1.1.95
   NAD + 2-hydroxyglutarate + 0.51304 D-3-phosphoglycerate dehydrogenase 1 → 2-oxoglutarate + H+ + NADH + flux forward coupling for R_r_4570  (cytoplasm)
   Genes: SER3 [YER081W]

28. phosphoglycerate dehydrogenase (rev) (iso2) (r_4570_iso2_REV), EC 1.1.1.95
   2-oxoglutarate + H+ + NADH + 0.560632 D-3-phosphoglycerate dehydrogenase 2 → NAD + 2-hydroxyglutarate + flux reverse coupling for R_r_4570  (cytoplasm)
   Genes: SER33 [YIL074C]

29. phosphoglycerate dehydrogenase (iso2) (r_4570_iso2), EC 1.1.1.95
   NAD + 2-hydroxyglutarate + 0.560632 D-3-phosphoglycerate dehydrogenase 2 → 2-oxoglutarate + H+ + NADH + flux forward coupling for R_r_4570  (cytoplasm)
   Genes: SER33 [YIL074C]

30. phosphoserine phosphatase (L-serine) (PSP_L), EC 3.1.3.3
   3-phospho-serine + H2O + 0.089595 Phosphoserine phosphatase → L-serine + phosphate + flux forward coupling for R_PSP_L  (cytoplasm)
   Genes: SER2 [YGR208W]
   Evidence: PMID 1326413

31. phosphoglycerate dehydrogenase (iso2) (PGCD_iso2), EC 1.1.1.399, 1.1.1.95
   3-phosphonato-D-glycerate(3-) + NAD + 0.560284 D-3-phosphoglycerate dehydrogenase 2 → 3-phospho-hydroxypyruvate + H+ + NADH  (cytoplasm)
   Genes: SER33 [YIL074C]
   Evidence: PMID 12525494

32. glycine-cleavage complex (lipoamide) (GCC2am), EC 1.4.4.2, 1.8.1.4, 2.1.2.10
   H+ + L-glycine + lipoamide + 0.0001 glycine cleavage complex H N6-dihydrolipoyl-L-lysine + 1.58671 Glycine cleavage system H protein, mitochondrial + 3.75456 Aminomethyltransferase, mitochondrial + 4.56011 Dihydrolipoyl dehydrogenase, mitochondrial + 19.3264 Glycine dehydrogenase → carbon dioxide + S(8)-aminomethyldihydrolipoamide  (mitochondrion)
   Genes: GCV3 [YAL044C] and GCV1 [YDR019C] and LPD1 [YFL018C] and GCV2 [YMR189W]

33. glycine-cleavage system (lipoamide) (GCC2bim), EC 1.4.4.2, 1.8.1.4, 2.1.2.10
   S(8)-aminomethyldihydrolipoamide + THF + 0.0001 glycine cleavage complex H N6-dihydrolipoyl-L-lysine + 1.58671 Glycine cleavage system H protein, mitochondrial + 3.75456 Aminomethyltransferase, mitochondrial + 4.56011 Dihydrolipoyl dehydrogenase, mitochondrial + 19.3264 Glycine dehydrogenase → 5,10-methylenetetrahydrofolate + ammonium + dihydrolipoamide  (mitochondrion)
   Genes: GCV3 [YAL044C] and GCV1 [YDR019C] and LPD1 [YFL018C] and GCV2 [YMR189W] Closed in the default model.

34. glycine-cleavage complex (lipoamide) (iso1) (GCC2cm_iso1), EC 1.2.4.2, 1.4.4.2, 1.8.1.4, 2.1.2.10, 2.3.1.61
   dihydrolipoamide + NAD + 0.0001 glycine cleavage complex H N6-dihydrolipoyl-L-lysine + 0.44983 Glycine cleavage system H protein, mitochondrial + 1.06441 Aminomethyltransferase, mitochondrial + 1.29279 Dihydrolipoyl dehydrogenase, mitochondrial + 5.47901 Glycine dehydrogenase → H+ + lipoamide + NADH  (mitochondrion)
   Genes: GCV3 [YAL044C] and GCV1 [YDR019C] and LPD1 [YFL018C] and GCV2 [YMR189W]

35. glycine-cleavage complex (lipoamide) (iso2) (GCC2cm_iso2), EC 1.2.4.2, 1.4.4.2, 1.8.1.4, 2.1.2.10, 2.3.1.61
   dihydrolipoamide + NAD + 0.0001 glycine cleavage complex H N6-dihydrolipoyl-L-lysine + 1.03308 Dihydrolipoyllysine-residue succinyltransferase component of 2-oxoglutarate dehydrogenase complex, mitochondrial + 1.1064 Dihydrolipoyl dehydrogenase, mitochondrial + 2.34382 2-oxoglutarate dehydrogenase, mitochondrial → H+ + lipoamide + NADH  (mitochondrion)
   Genes: KGD2 [YDR148C] and LPD1 [YFL018C] and KGD1 [YIL125W]

36. glycine hydroxymethyltransferase (rev) (GHMT2rm_REV), EC 2.1.2.1
   5,10-methylenetetrahydrofolate + H2O + L-glycine + 10.9323 Serine hydroxymethyltransferase, mitochondrial → L-serine + THF  (mitochondrion)
   Genes: SHM1 [YBR263W]
   Evidence: PMID 22672422, 8852837

37. glycine hydroxymethyltransferase (GHMT2rm), EC 2.1.2.1
   L-serine + THF + 121.47 Serine hydroxymethyltransferase, mitochondrial → 5,10-methylenetetrahydrofolate + H2O + L-glycine  (mitochondrion)
   Genes: SHM1 [YBR263W]
   Evidence: PMID 22672422, 8852837

38. glycine-cleavage complex (lipoylprotein) (GCCam), EC 1.4.4.2, 1.8.1.4, 2.1.2.10
   L-glycine + lipoylprotein + 0.0001 glycine cleavage complex H N6-dihydrolipoyl-L-lysine + 0.714617 Glycine cleavage system H protein, mitochondrial + 1.69097 Aminomethyltransferase, mitochondrial + 2.05377 Dihydrolipoyl dehydrogenase, mitochondrial + 8.70416 Glycine dehydrogenase → carbon dioxide + S(8)-aminomethyldihydrolipoylprotein  (mitochondrion)
   Genes: GCV3 [YAL044C] and GCV1 [YDR019C] and LPD1 [YFL018C] and GCV2 [YMR189W]

39. glycine-cleavage complex (lipoylprotein) (GCCbim), EC 1.4.4.2, 1.8.1.4, 2.1.2.10
   H+ + S(8)-aminomethyldihydrolipoylprotein + THF + 0.0001 glycine cleavage complex H N6-dihydrolipoyl-L-lysine + 0.593888 Glycine cleavage system H protein, mitochondrial + 1.40529 Aminomethyltransferase, mitochondrial + 1.7068 Dihydrolipoyl dehydrogenase, mitochondrial + 7.23366 Glycine dehydrogenase → 5,10-methylenetetrahydrofolate + ammonium + dihydrolipoylprotein  (mitochondrion)
   Genes: GCV3 [YAL044C] and GCV1 [YDR019C] and LPD1 [YFL018C] and GCV2 [YMR189W] Closed in the default model.

40. glycine-cleavage complex (lipoylprotein) (GCCcm), EC 1.4.4.2, 1.8.1.4, 2.1.2.10
   dihydrolipoylprotein + NAD + 0.0001 glycine cleavage complex H N6-dihydrolipoyl-L-lysine + 1.85116 Glycine cleavage system H protein, mitochondrial + 4.38032 Aminomethyltransferase, mitochondrial + 5.32013 Dihydrolipoyl dehydrogenase, mitochondrial + 22.5475 Glycine dehydrogenase → H+ + lipoylprotein + NADH  (mitochondrion)
   Genes: GCV3 [YAL044C] and GCV1 [YDR019C] and LPD1 [YFL018C] and GCV2 [YMR189W]

41. glycine cleavage system (GLYCLm), EC 1.4.4.2, 1.8.1.4, 2.1.2.10
   L-glycine + NAD + THF + 0.0001 glycine cleavage complex H N6-dihydrolipoyl-L-lysine + 1.38103 Glycine cleavage system H protein, mitochondrial + 3.26786 Aminomethyltransferase, mitochondrial + 3.96899 Dihydrolipoyl dehydrogenase, mitochondrial + 16.8211 Glycine dehydrogenase → 5,10-methylenetetrahydrofolate + ammonium + carbon dioxide + NADH  (mitochondrion)
   Genes: GCV3 [YAL044C] and GCV1 [YDR019C] and LPD1 [YFL018C] and GCV2 [YMR189W] Closed in the default model.

Genes: HOM2, HOM3, ORA1, CYS4, GCV3, GCV1, LPD1, GCV2, SHM2, SHM1, HOM6, THR1, SER1, SER2, DSD1, CHA1, GLY1, ILV1, THR4, KGD2, KGD1, SER3, SER33